SRR9206254.asm1 (Gibbons-Lab/2021_microbiome_course_data): Alternate Carbon Metabolism
Organism: an organism or community that the file does not name
161 reactions and 193 genes.
The model file names no subsystems; reactions are grouped by the subsystem or pathway that their identifiers have in BiGG, VMH, KEGG or MetaCyc, so a group may be only a fragment of its pathway.

- (S)-Propane-1,2-diol [extracellular space] <-> (S)-Propane-1,2-diol [cytosol]. S-Propane-1,2-diol facilitated transport, encoded by k141_908_45. MetaNetX MNXR94684.
- H+ + L-Lactaldehyde + NADH <-> (S)-Propane-1,2-diol + NAD+ in the cytosol. Lacaldehyde reductase (S-propane-1,2-diol forming) (EC 1.1.1.77), encoded by k141_467_6 or k141_470_31. Rhea 15933, 15934; KEGG R02258; MetaNetX MNXR95714.
- 3-Hydroxypropanal + H+ + NADPH <-> 1,3-Propanediol + NADP+ in the cytosol. 1,3-propanediol dehydrogenase, encoded by k141_750_95.
- 2-Dehydro-D-gluconate + H+ + NADH -> D-Gluconate + NAD+ in the cytosol. 2-dehydro-D-gluconate reductase (NADH), encoded by k141_93_159. Rhea 27910, 27911; MetaNetX MNXR94783.
- D-Gluconate + NAD+ <-> 5-Dehydro-D-gluconate + H+ + NADH in the cytosol. 5-keto-D-gluconate 5-reductase, encoded by k141_467_11 or k141_483_75.
- 5-Dehydro-D-gluconate + H+ + NADPH -> D-Gluconate + NADP+ in the cytosol. 5-dehydro-D-gluconate reductase (EC 1.1.1.69), encoded by k141_483_75. Rhea 23936, 23937; KEGG R01740; MetaNetX MNXR95065.
- ATP + D-Gluconate -> 6-Phospho-D-gluconate + ADP + H+ in the cytosol. Gluconokinase (EC 2.7.1.12), encoded by k141_393_7. Rhea 19433, 19434; KEGG R01737; MetaNetX MNXR100390.
- 6-Phospho-D-gluconate + H2O -> D-Gluconate + Phosphate in the cytosol. Phosphogluconate phosphatase, encoded by k141_762_4.
- 5-Dehydro-D-gluconate + H+ + NADH <-> L-Idonate + NAD+ in the cytosol. L-idonate 5-dehydrogenase (EC 1.1.1.264, 1.1.1.366), no gene assigned. Rhea 21172, 21173; KEGG R05683; MetaNetX MNXR100801.
- 2-Dehydro-D-gluconate + H+ + NADPH -> D-Gluconate + NADP+ in the cytosol. 2-dehydro-D-gluconate reductase (NADPH) (EC 1.1.1.215), encoded by k141_93_159. Rhea 16653, 16654; KEGG R01739; MetaNetX MNXR94784.
- Arbutin 6-phosphate + H2O -> D-Glucose 6-phosphate + Hydroquinone in the cytosol. Arbutin 6-phosphate glucohydrolase (EC 3.2.1.86), encoded by k141_27_1 or k141_552_2 or k141_588_3 or (k141_27_1 and k141_588_3). MetaNetX MNXR95165.
- D-Glucose 1-phosphate <-> D-Glucose 6-phosphate in the cytosol. Phosphoglucomutase (EC 5.4.2.2, 5.4.2.5, 5.4.2.8), encoded by k141_106_44 or k141_233_6 or k141_25_10 or k141_264_6 or k141_552_4 or k141_666_2 or k141_687_4 or k141_90_16 or k141_910_163. KEGG R08639; MetaNetX MNXR102548.
- D-Glucose 6-phosphate + UDPglucose -> H+ + Alpha,alpha'-Trehalose 6-phosphate + UDP in the cytosol. Alpha,alpha-trehalose-phosphate synthase (UDP-forming) (EC 2.4.1.15), encoded by k141_384_2. Rhea 18889, 18890; KEGG R00836, R06043; MetaNetX MNXR143415.
- H2O + Alpha,alpha'-Trehalose 6-phosphate -> D-Glucose 6-phosphate + D-Glucose in the cytosol. Trehalose-6-phosphate hydrolase (EC 3.2.1.122, 3.2.1.93), encoded by k141_314_10 or k141_415_9. Rhea 23008, 23009; KEGG R00837, R06113; MetaNetX MNXR104925.
- D-Glucose <-> D-Fructose in the cytosol. Xylose isomerase (EC 5.3.1.5), encoded by k141_538_2. Rhea 28546, 28547; KEGG R00307; MetaNetX MNXR105254.
- ATP + D-Fructose -> ADP + D-Fructose 6-phosphate + H+ in the cytosol. Hexokinase (D-fructose:ATP) (EC 2.7.1.1, 2.7.1.4), encoded by k141_230_2 or k141_327_21 or k141_356_2 or k141_42_3 or k141_437_25 or k141_647_74 or k141_784_78. KEGG R00867; MetaNetX MNXR100614.
- Allulose 6-phosphate <-> D-Fructose 6-phosphate in the cytosol. Allulose 6-phosphate epimerase (EC 5.1.3.-), encoded by k141_244_9. KEGG R09031; MetaNetX MNXR95774.
- D-Fructose 6-phosphate + H2O -> D-Fructose + Phosphate in the cytosol. D-fructose 6-phosphate phosphatase, encoded by k141_324_3 or k141_884_5 or k141_973_27. MetaNetX MNXR99077.
- D-Mannitol 1-phosphate + NAD+ <-> D-Fructose 6-phosphate + H+ + NADH in the cytosol. Mannitol-1-phosphate 5-dehydrogenase (EC 1.1.1.17), encoded by k141_22_7. Rhea 19661, 19662; KEGG R02703; MetaNetX MNXR101311.
- D-Mannose 6-phosphate <-> D-Fructose 6-phosphate in the cytosol. Mannose-6-phosphate isomerase (EC 5.3.1.8), encoded by k141_497_3 or k141_533_19 or k141_569_66 or k141_905_70. KEGG R01819; MetaNetX MNXR101382.
- NAD+ + D-Sorbitol 6-phosphate <-> D-Fructose 6-phosphate + H+ + NADH in the cytosol. Sorbitol-6-phosphate dehydrogenase (EC 1.1.1.140), encoded by k141_190_2 or k141_951_10. Rhea 19837, 19838; KEGG R05607; MetaNetX MNXR104285.
- H2O + Alpha,alpha'-Trehalose 6-phosphate -> Phosphate + Trehalose in the cytosol. Trehalose-phosphatase (EC 3.1.3.12), encoded by k141_256_9 or k141_384_2. Rhea 23420, 23421; KEGG R02778, R06228; MetaNetX MNXR104926.
- Trehalose <-> Maltose in the cytosol. Maltose trehalose isomerase (EC 5.4.99.16), encoded by k141_356_6 or k141_415_9. Rhea 15145, 15146; KEGG R01557, R06218; MetaNetX MNXR101757.
- Maltose + Maltotriose -> D-Glucose + Maltotetraose in the cytosol. Amylomaltase (maltotriose) (EC 2.4.1.25), encoded by k141_910_135. MetaNetX MNXR95800.
- Maltose + Maltotetraose -> D-Glucose + Maltopentaose in the cytosol. Amylomaltase (maltotetraose) (EC 2.4.1.25), encoded by k141_910_135. MetaNetX MNXR95801.
- Maltose + Maltopentaose -> D-Glucose + Maltohexaose in the cytosol. Amylomaltase (maltopentaose) (EC 2.4.1.25), encoded by k141_910_135. MetaNetX MNXR95802.
- Maltose + Maltohexaose -> D-Glucose + Maltoheptaose in the cytosol. Amylomaltase (maltohexaose) (EC 2.4.1.25), encoded by k141_910_135. MetaNetX MNXR95803.
- H2O + Maltoheptaose -> D-Glucose + Maltohexaose in the cytosol. Maltodextrin glucosidase (maltoheptaose) (EC 3.2.1.20), encoded by k141_415_9 or k141_592_10. MetaNetX MNXR101623.
- H2O + Maltohexaose -> D-Glucose + Maltopentaose in the cytosol. Maltodextrin glucosidase (maltohexaose) (EC 3.2.1.20), encoded by k141_415_9 or k141_592_10. MetaNetX MNXR101622.
- H2O + Maltopentaose -> D-Glucose + Maltotetraose in the cytosol. Maltodextrin glucosidase (maltopentaose) (EC 3.2.1.20, 3.2.1.74), encoded by k141_415_9 or k141_592_10. MetaNetX MNXR101621.
- H2O + Maltotetraose -> D-Glucose + Maltotriose in the cytosol. Maltodextrin glucosidase (maltotetraose), encoded by k141_415_9 or k141_592_10 or k141_702_3. MetaNetX MNXR101620.
- H2O + Maltotriose -> D-Glucose + Maltose in the cytosol. Maltodextrin glucosidase (maltotriose) (EC 3.2.1.20), encoded by k141_415_9 or k141_471_33 or k141_592_10 or k141_702_3. MetaNetX MNXR101619.
- Maltopentaose + Phosphate <-> D-Glucose 1-phosphate + Maltotetraose in the cytosol. Maltodextrin phosphorylase (maltopentaose) (EC 2.4.1.1), encoded by k141_750_9. Rhea 29647, 29648; MetaNetX MNXR101632.
- Maltohexaose + Phosphate <-> D-Glucose 1-phosphate + Maltopentaose in the cytosol. Maltodextrin phosphorylase (maltohexaose) (EC 2.4.1.1), encoded by k141_750_9. Rhea 29683, 29684; MetaNetX MNXR101633.
- Maltoheptaose + Phosphate <-> D-Glucose 1-phosphate + Maltohexaose in the cytosol. Maltodextrin phosphorylase (maltoheptaose) (EC 2.4.1.1), encoded by k141_750_9. MetaNetX MNXR101634.
- N-acetylmuramate 6-phosphate + H2O -> N-Acetyl-D-glucosamine 6-phosphate + D-Lactate in the cytosol. N-acetylmuramate 6-phosphate hydrolase (EC 4.2.1.126), encoded by k141_987_40. Rhea 26410, 26411; KEGG R08555; MetaNetX MNXR95273.
- N-Acetyl-D-glucosamine 6-phosphate + H2O -> Acetate + D-Glucosamine 6-phosphate in the cytosol. N-acetylglucosamine-6-phosphate deacetylase (EC 3.5.1.25), encoded by k141_330_3 or k141_880_87 or k141_987_85. Rhea 22936, 22937; KEGG R02059; MetaNetX MNXR95528.
- D-Glucosamine 6-phosphate + H2O -> D-Fructose 6-phosphate + Ammonium in the cytosol. Glucosamine-6-phosphate deaminase (EC 3.5.99.6), encoded by k141_258_9 or k141_55_4. KEGG R00765; MetaNetX MNXR99905.
- N-Acetyl-D-mannosamine 6-phosphate <-> N-Acetyl-D-glucosamine 6-phosphate in the cytosol. N-acetylmannosamine 6-phosphate epimerase (EC 5.1.3.9), encoded by k141_922_1. Rhea 25257, 25258; KEGG R02087; MetaNetX MNXR95804.
- N-Acetylneuraminate -> N-Acetyl-D-mannosamine + Pyruvate in the cytosol. N-Acetylneuraminate lyase (EC 4.1.3.3), encoded by k141_566_2. Rhea 23296, 23297; KEGG R01811; MetaNetX MNXR95296.
- N-Acetyl-D-mannosamine + ATP -> N-Acetyl-D-mannosamine 6-phosphate + ADP + H+ in the cytosol. N-acetyl-D-mannosamine kinase (EC 2.7.1.60), encoded by k141_327_21 or k141_437_25 or k141_448_5 or k141_679_1. Rhea 25253, 25254; KEGG R02705; MetaNetX MNXR95805.
- 2-Dehydro-3-deoxy-D-galactonate 6-phosphate <-> Glyceraldehyde 3-phosphate + Pyruvate in the cytosol. 2-dehydro-3-deoxy-6-phosphogalactonate aldolase (EC 4.1.2.21, 4.1.2.55), no gene assigned. Rhea 24464, 24465; KEGG R01064; MetaNetX MNXR97220.
- Glyceraldehyde 3-phosphate + H2O -> D-Glyceraldehyde + Phosphate in the cytosol. Glyceraldehyde-3-phosphate phosphatase, encoded by k141_529_2.
- D-Glyceraldehyde + H+ + NADH <-> Glycerol + NAD+ in the cytosol. Alcohol dehydrogenase (glycerol) (EC 1.1.1.21, 1.1.1.72), encoded by k141_470_31 or k141_641_2 or k141_644_2 or k141_677_72 or k141_714_102 or k141_987_63. Rhea 30027, 30028; KEGG R01036; MetaNetX MNXR95709.
- ATP + Glycerol -> ADP + Glycerol 3-phosphate + H+ in the cytosol. Glycerol kinase (EC 2.7.1.30), encoded by k141_415_3. Rhea 21644, 21645; KEGG R00847; MetaNetX MNXR100348.
- Glycerol 3-phosphate + NADP+ <-> Dihydroxyacetone phosphate + H+ + NADPH in the cytosol. Glycerol-3-phosphate dehydrogenase (NADP) (EC 1.1.1.94), encoded by k141_355_9 or k141_734_6. Rhea 11096, 11097; KEGG R00844; MetaNetX MNXR99877.
- Dihydroxyacetone phosphate + H2O -> Dihydroxyacetone + Phosphate in the cytosol. Alkaline phosphatase (EC 3.1.3.1, 3.1.3.2), encoded by k141_403_15 or k141_592_52 or k141_702_1. Rhea 51728, 51729; KEGG R01010; MetaNetX MNXR95764.
- Dihydroxyacetone + Phosphoenolpyruvate -> Dihydroxyacetone phosphate + Pyruvate in the cytosol. Dihydroxyacetone phosphotransferase (EC 2.7.1.121), encoded by (k141_103_7 and k141_103_8) or (k141_103_7 and k141_103_8 and k141_955_2 and k141_955_3) or (k141_103_6 and k141_103_7 and k141_103_8 and k141_955_2 and k141_955_3). Rhea 18381, 18382; KEGG R01012; MetaNetX MNXR97364.
- L-Fuculose 1-phosphate <-> Dihydroxyacetone phosphate + L-Lactaldehyde in the cytosol. L-fuculose 1-phosphate aldolase (EC 4.1.2.17), encoded by k141_490_15 or k141_855_3. Rhea 12933, 12934; KEGG R02262; MetaNetX MNXR99470.
- L-Rhamnulose 1-phosphate <-> Dihydroxyacetone phosphate + L-Lactaldehyde in the cytosol. Rhamnulose-1-phosphate aldolase (EC 4.1.2.19), encoded by k141_467_2 or k141_467_4. Rhea 19689, 19690; KEGG R02263; MetaNetX MNXR104043.
- D-Tagatose 1,6-biphosphate <-> Dihydroxyacetone phosphate + Glyceraldehyde 3-phosphate in the cytosol. Tagatose-bisphosphate aldolase (EC 4.1.2.40), encoded by k141_259_12 or k141_415_18 or k141_624_3 or k141_727_18 or k141_905_125. Rhea 22948, 22949; KEGG R01069; MetaNetX MNXR104798.
- Methylisocitrate <-> Pyruvate + Succinate in the cytosol. Methylisocitrate lyase (EC 4.1.3.30), no gene assigned. Rhea 16809, 16810; KEGG R00409; MetaNetX MNXR101415.
- 3-Methylbutanoic acid + Succinyl-CoA <-> Isovaleryl-CoA + Succinate in the cytosol. 3-oxoacid CoA-transferase (Succinyl-CoA: 3-methylbutanoate), encoded by k141_483_118. MetaNetX MNXR102149.
- FAD + Isovaleryl-CoA <-> 3-Methylbut-2-enoyl-CoA + FADH2 in the cytosol. 3-Methylbutanoyl-CoA:(acceptor) 2,3-oxidoreductase (EC 1.3.8.4, 1.3.8.7, 1.3.99.10), no gene assigned. Rhea 12276, 12277; KEGG R04095; MetaNetX MNXR95318.
- Propanoyl-CoA + Succinate -> Propionate (n-C3:0) + Succinyl-CoA in the cytosol. Propanoyl-CoA: succinate CoA-transferase (EC 2.8.3.1), encoded by k141_483_118. MetaNetX MNXR103103.
- ATP + CoA + Propionate (n-C3:0) -> ADP + Phosphate + Propanoyl-CoA in the cytosol. Acetate-CoA ligase (ADP-forming) (EC 6.2.1.13), encoded by k141_470_44. MetaNetX MNXR95221.
- H2O + Oxaloacetate + Propanoyl-CoA -> 2-Methylcitrate + CoA + H+ in the cytosol. 2-methylcitrate synthase (EC 2.3.3.5), encoded by k141_320_95. Rhea 23780, 23781; KEGG R00931; MetaNetX MNXR101417.
- 2-Methylcitrate -> Cis-2-Methylaconitate + H2O in the cytosol. 2-methylcitrate dehydratase (EC 4.2.1.79), no gene assigned. Rhea 17725, 17726; KEGG R04424; MetaNetX MNXR101413.
- Cis-2-Methylaconitate + H2O <-> Methylisocitrate in the cytosol. 2-methylisocitrate dehydratase (EC 4.2.1.99), encoded by k141_320_97. Rhea 17941, 17942; KEGG R04425; MetaNetX MNXR101580.
- NADP+ + Propanoyl-CoA <-> H+ + NADPH + Propenoyl-CoA in the cytosol. Propanoyl-CoA:NADP+ 2-oxidoreductase (EC 1.3.1.-, 1.3.1.84), encoded by k141_641_2. Rhea 26454, 26455; KEGG R00919; MetaNetX MNXR102415.
- Phosphate + Propanoyl-CoA -> CoA + Propanoyl phosphate in the cytosol. Phosphate acetyltransferase (EC 2.3.1.222, 2.3.1.8), encoded by k141_320_26 or k141_702_26. Rhea 28046, 28047; KEGG R00921; MetaNetX MNXR102416.
- ADP + Propanoyl phosphate <-> ATP + Propionate (n-C3:0) in the cytosol. Propionate kinase (EC 2.7.2.15), encoded by k141_256_9 or k141_702_25. MetaNetX MNXR95897.
- Succinyl-CoA -> (S)-Methylmalonyl-CoA in the cytosol. Methylmalonyl-CoA mutase, encoded by k141_768_11. MetaNetX MNXR101660.
- H+ + (S)-Methylmalonyl-CoA -> CO2 + Propanoyl-CoA in the cytosol. Methylmalonyl-CoA decarboxylase (EC 4.1.1.41, 4.1.1.9), encoded by k141_905_121. Rhea 21396, 21397; KEGG R00923; MetaNetX MNXR101656.
- (R)-Methylmalonyl-CoA <-> (S)-Methylmalonyl-CoA in the cytosol. Methylmalonyl-CoA epimerase (EC 5.1.99.1), encoded by k141_905_120. Rhea 20553, 20554; KEGG R02765; MetaNetX MNXR101657.
- Succinyl-CoA -> (R)-Methylmalonyl-CoA in the cytosol. Methylmalonyl-CoA mutase (EC 5.4.99.2), encoded by k141_768_11 or (k141_768_10 and k141_768_11). Rhea 22888, 22889; KEGG R00833; MetaNetX MNXR101661.
- Glycerol 3-phosphate + H2O -> Glycerol + Phosphate in the cytosol. Glycerol-3-phosphatase (EC 3.1.3.2, 3.1.3.21), encoded by k141_324_3 or k141_973_27. KEGG R00841; MetaNetX MNXR99894.
- Adenosine + H2O -> Adenine + D-Ribose in the cytosol. Adenosine hydrolase (EC 3.2.2.1, 3.2.2.7, 3.2.2.8), encoded by k141_652_3. Rhea 18669, 18670; KEGG R01245; MetaNetX MNXR95459.
- ATP + D-Ribose -> ADP + H+ + Alpha-D-Ribose 5-phosphate in the cytosol. Ribokinase (EC 2.7.1.15), encoded by k141_42_3 or k141_533_79. MetaNetX MNXR103431.
- Alpha-D-Ribose 1-phosphate <-> Alpha-D-Ribose 5-phosphate in the cytosol. Phosphopentomutase (EC 5.4.2.2, 5.4.2.7), encoded by k141_106_44 or k141_25_10 or k141_264_6 or k141_552_4 or k141_666_2 or k141_897_4. MetaNetX MNXR103115.
- H2O + Alpha-D-Ribose 5-phosphate -> Phosphate + D-Ribose in the cytosol. Ribose 5-phosphate phosphatase, encoded by k141_884_5 or k141_973_27. MetaNetX MNXR103410.
- Butanol + NAD+ <-> Butanal + H+ + NADH in the cytosol. Alcohol dehydrogenase (butanol) (EC 1.1.1.-), encoded by k141_470_31 or k141_644_2. Rhea 33199, 33200; KEGG R03544; MetaNetX MNXR95728.
- Butanal + H2O + NAD+ -> Butyrate (n-C4:0) + 2 H+ + NADH in the cytosol. Aldehyde dehydrogenase (butanal, NAD), no gene assigned. MetaNetX MNXR95755.
- H2O + NAD+ + Phenylacetaldehyde <-> 2 H+ + NADH + Phenylacetic acid in the cytosol. Aldehyde dehydrogenase (phenylacetaldehyde, NAD) (EC 1.2.1.39, 1.2.1.5), no gene assigned. Rhea 21392, 21393; KEGG R02536; MetaNetX MNXR95743.
- ATP + CoA + Phenylacetic acid -> AMP + Phenylacetyl-CoA + Diphosphate in the cytosol. Phenylacetate-CoA ligase (EC 6.2.1.30), encoded by k141_657_50. Rhea 20956, 20957; KEGG R02539; MetaNetX MNXR102315.
- H2O + Phenylacetyl-CoA -> CoA + H+ + Phenylacetic acid in the cytosol. Phenylacetyl-CoA thioesterase, no gene assigned.
- H2O + NADP+ + Propanal -> 2 H+ + NADPH + Propionate (n-C3:0) in the cytosol. Aldehyde dehydrogenase (propanal, NADP), encoded by k141_750_95. MetaNetX MNXR95754.
- D-Allose + ATP -> ADP + D-Allose 6-phosphate + H+ in the cytosol. Allose kinase (EC 2.7.1.55), encoded by k141_425_7. KEGG R03576; MetaNetX MNXR95765.
- D-Allose 6-phosphate <-> Allulose 6-phosphate in the cytosol. Allose 6-phosphate isomerase (EC 5.3.1.6), encoded by k141_727_15. Rhea 28430, 28431; KEGG R09030; MetaNetX MNXR95766.
- D-Altronate -> 2-Dehydro-3-deoxy-D-gluconate + H2O in the cytosol. Altronate hydrolase (EC 4.2.1.7), encoded by k141_750_44 or k141_947_5. Rhea 15957, 15958; KEGG R01540; MetaNetX MNXR138045.
- 2-Dehydro-3-deoxy-D-gluconate + ATP -> 2-Dehydro-3-deoxy-D-gluconate 6-phosphate + ADP + H+ in the cytosol. 2-dehydro-3-deoxygluconokinase (EC 2.7.1.178, 2.7.1.45), encoded by k141_570_2 or k141_750_46. Rhea 14797, 14798; KEGG R01541; MetaNetX MNXR138209.
- D Arabinose <-> D-Ribulose in the cytosol. L-fucose isomerase (EC 5.3.1.3), encoded by k141_750_29. Rhea 13849, 13850; KEGG R01577; MetaNetX MNXR95909.
- L-Arabinose <-> L-Ribulose in the cytosol. L-arabinose isomerase (EC 5.3.1.4, 5.3.1.5), encoded by k141_490_14 or k141_855_4. MetaNetX MNXR95922.
- ATP + L-Ribulose -> ADP + H+ + L-Ribulose 5-phosphate in the cytosol. L-ribulokinase (L-ribulose) (EC 2.7.1.16), encoded by k141_538_3 or k141_855_2. Rhea 22072, 22073; KEGG R02439; MetaNetX MNXR103433.
- L-Ribulose 5-phosphate <-> D-Xylulose 5-phosphate in the cytosol. L-ribulose-phosphate 4-epimerase (EC 5.1.3.4), encoded by k141_490_15 or k141_620_6 or k141_855_3. Rhea 22368, 22369; KEGG R05850; MetaNetX MNXR103434.
- L-Arginine + H2O -> L-Citrulline + Ammonium in the cytosol. Arginine deiminase (EC 3.5.3.6), encoded by k141_91_2. Rhea 19597, 19598; KEGG R00552; MetaNetX MNXR95941.
- L-ascorbate-6-phosphate + H2O -> 3-keto-L-gulonate-6-phosphate + H+ in the cytosol. L-ascorbate 6-phosphate lactonase (EC 3.1.1.-), encoded by k141_59_3. Rhea 28803, 28804; KEGG R07677; MetaNetX MNXR138067.
- 3-keto-L-gulonate-6-phosphate + H+ -> CO2 + L-Xylulose 5-phosphate in the cytosol. 3-keto-L-gulonate 6-phosphate decarboxylase (EC 4.1.1.85), encoded by k141_261_4. Rhea 14353, 14354; KEGG R07125; MetaNetX MNXR100935.
- L-Xylulose 5-phosphate -> L-Ribulose 5-phosphate in the cytosol. L-xylulose 5-phosphate 3-epimerase (EC 5.-.-.-, 5.1.3.22), encoded by k141_261_4. Rhea 18497, 18498; KEGG R03244; MetaNetX MNXR105224.
- 6-Phospho-beta-D-glucosyl-(1,4)-D-glucose + H2O -> D-Glucose 6-phosphate + D-Glucose in the cytosol. 6-phospho-beta-glucosidase, encoded by k141_169_1 or k141_27_1 or k141_516_1 or k141_552_2 or k141_588_3. MetaNetX MNXR96242.
- Cytidine + H2O -> Cytosine + D-Ribose in the cytosol. Cytidine hydrolase (EC 3.2.2.3, 3.2.2.8), encoded by k141_652_3. Rhea 27958, 27959; KEGG R02137; MetaNetX MNXR97040.
- Diacetylchitobiose-6-phosphate + H2O -> N-Acetyl-D-glucosamine 6-phosphate + N-Acetyl-D-glucosamine in the cytosol. Diacetylchitobiose-6-phosphate hydrolase, encoded by k141_27_1. MetaNetX MNXR96671.
- 2,4-Dihydroxyhept-2-enedioate -> Pyruvate + Succinic semialdehyde in the cytosol. 2,4-dihydroxyhept-2-ene-1,7-dioic acid aldolase (EC 4.1.2.52), no gene assigned. KEGG R01647; MetaNetX MNXR138233.
- 2,5-diketo-D-gluconate + H+ + NADPH -> 2-Dehydro-L-gulonate + NADP+ in the cytosol. 2,5-diketo-D-gluconate reductase, encoded by k141_225_3 or k141_423_66 or k141_738_1. MetaNetX MNXR97489.
- 2-Dehydro-L-gulonate + H+ + NADH -> D-Gluconate + NAD+ in the cytosol. 2-Dehydro-L-gulonate reductase to gluconate (NADH), encoded by k141_93_159. MetaNetX MNXR94785.
- 2-Dehydro-L-gulonate + H+ + NADPH -> D-Gluconate + NADP+ in the cytosol. 2-Dehydro-L-gulonate reductase to gluconate (NADPH), encoded by k141_93_159. MetaNetX MNXR94786.
- 2-Dehydro-L-gulonate + H+ + NADH -> L-Idonate + NAD+ in the cytosol. 2-dehydro-L-gulonate reductase (NADH), encoded by k141_93_159. MetaNetX MNXR94787.
- 2-Dehydro-L-gulonate + H+ + NADPH -> L-Idonate + NADP+ in the cytosol. 2-dehydro-L-gulonate reductase (NADPH), encoded by k141_93_159. MetaNetX MNXR94788.
- 2,5-diketo-D-gluconate + H+ + NADH -> 5-Dehydro-D-gluconate + NAD+ in the cytosol. 2,5-diketo-D-gluconate reductase (NADH), encoded by k141_93_159. Rhea 30103, 30104; MetaNetX MNXR97490.
- 2,5-diketo-D-gluconate + H+ + NADPH -> 5-Dehydro-D-gluconate + NADP+ in the cytosol. 2,5-diketo-D-gluconate reductase (NADPH) (EC 1.1.1.215), encoded by k141_93_159. Rhea 27634, 27635; KEGG R08879; MetaNetX MNXR97491.
- ATP + Deoxyribose -> 2-Deoxy-D-ribose 5-phosphate + ADP + H+ in the cytosol. Deoxyribokinase (EC 2.7.1.15), encoded by k141_42_3 or k141_533_79. KEGG R02750; MetaNetX MNXR97781.
- 2-Deoxy-D-ribose 5-phosphate -> Acetaldehyde + Glyceraldehyde 3-phosphate in the cytosol. Deoxyribose-phosphate aldolase (EC 4.1.2.4), encoded by k141_483_51 or k141_897_10. Rhea 12821, 12822; KEGG R01066; MetaNetX MNXR97787.
- Acetaldehyde + H2O + NADP+ -> Acetate + 2 H+ + NADPH in the cytosol. Aldehyde dehydrogenase (acetaldehyde, NADP) (EC 1.2.1.-, 1.2.1.4, 1.2.1.5), encoded by k141_365_3 or k141_490_66 or k141_750_95. Rhea 25298, 25299; KEGG R00711; MetaNetX MNXR95750.
- 2-Deoxy-D-ribose 1-phosphate <-> 2-Deoxy-D-ribose 5-phosphate in the cytosol. Phosphopentomutase 2 (deoxyribose) (EC 5.4.2.7), encoded by k141_897_4. Rhea 25205, 25206; KEGG R02749; MetaNetX MNXR103116.
- D-tartrate -> H2O + Oxaloacetate in the cytosol. D(-)-tartrate dehydratase (EC 4.2.1.81), encoded by k141_910_38. Rhea 18289, 18290; KEGG R00340; MetaNetX MNXR97802.
- D-Xylonate <-> 2-dehydro-3-deoxy-D-arabinonate + H2O in the cytosol. D-xylonate dehydratase, encoded by k141_320_105.
- D-Fructose 1-phosphate + H2O -> D-Fructose + Phosphate in the cytosol. D-fructose 1-phosphate phosphatase, encoded by k141_884_5 or k141_973_27.
- L-Fucose <-> L-fuculose in the cytosol. L-fucose isomerase (EC 5.3.1.3), encoded by k141_750_29. MetaNetX MNXR99468.
- ATP + L-fuculose -> ADP + L-Fuculose 1-phosphate + H+ in the cytosol. L-fuculokinase (EC 2.7.1.51), no gene assigned. Rhea 12376, 12377; KEGG R03241; MetaNetX MNXR99469.
- H2O + Sucrose 6-phosphate -> D-Fructose + D-Glucose 6-phosphate in the cytosol. Beta-fructofuranosidase (EC 3.2.1.26), encoded by k141_356_4 or k141_939_3. KEGG R03921; MetaNetX MNXR99590.
- ATP + D-Fructose 1-phosphate -> ADP + D-Fructose 1,6-bisphosphate + H+ in the cytosol. Fructose-1-phosphate kinase (EC 2.7.1.56), encoded by k141_274_1 or k141_336_3 or k141_727_17 or k141_767_2. Rhea 14213, 14214; MetaNetX MNXR99652.
- Glycerol 2-phosphate + H2O -> Glycerol + Phosphate in the cytosol. Glycerol-2-phosphate phosphatase (EC 3.1.3.19), encoded by k141_533_53. Rhea 13105, 13106; KEGG R01043; MetaNetX MNXR99852.
- Glycerol 2-phosphate + H2O -> Glycerol + Phosphate in the periplasm. Glycerol 2-phosphate phosphatase (periplasmic) (EC 3.1.3.19), encoded by k141_592_52. Rhea 13105, 13106; KEGG R01043; MetaNetX MNXR99852.
- D-Galactarate -> 5-Dehydro-4-deoxy-D-glucarate + H2O in the cytosol. Galactarate dehydratase (EC 4.2.1.42), encoded by k141_750_44 or k141_973_31. Rhea 16005, 16006; KEGG R05608; MetaNetX MNXR99955.
- 5-Dehydro-4-deoxy-D-glucarate -> 2-Hydroxy-3-oxopropanoate + Pyruvate in the cytosol. 5-dehydro-4-deoxyglucarate aldolase (EC 4.1.2.20), no gene assigned. Rhea 27726, 27727; KEGG R02754; MetaNetX MNXR100219.
- 2-Hydroxy-3-oxopropanoate + H+ + NADH <-> (R)-Glycerate + NAD+ in the cytosol. Tartronate semialdehyde reductase (EC 1.1.1.60), encoded by k141_712_3. Rhea 18845, 18846; KEGG R01745; MetaNetX MNXR100682.
- D-Galactonate -> 2-Dehydro-3-deoxy-D-galactonate + H2O in the cytosol. Galactonate dehydratase (EC 4.2.1.140, 4.2.1.6), no gene assigned. Rhea 18649, 18650; KEGG R03033; MetaNetX MNXR99957.
- 2-Dehydro-3-deoxy-D-galactonate + ATP -> 2-Dehydro-3-deoxy-D-galactonate 6-phosphate + ADP + H+ in the cytosol. 2-dehydro-3-deoxygalactonokinase (EC 2.7.1.178, 2.7.1.58), no gene assigned. Rhea 16525, 16526; KEGG R03387; MetaNetX MNXR97213.
- Beta D-Galactose -> D-Galactose in the periplasm. Aldose-1-epimerase (EC 5.1.3.3), encoded by k141_473_42. Rhea 28675, 28676; MetaNetX MNXR99987.
- H2O + Melibiose -> D-Galactose + D-Glucose in the cytosol. A-galactosidase (melibiose) (EC 3.2.1.22), encoded by k141_158_1 or k141_533_107 or k141_592_10 or k141_946_3. MetaNetX MNXR138470.
- ATP + D-Galactose <-> ADP + Alpha-D-Galactose 1-phosphate + H+ in the cytosol. Galactokinase (EC 2.7.1.6), encoded by k141_125_1 or k141_467_15 or k141_490_20. Rhea 13553, 13554; KEGG R01092; MetaNetX MNXR99985.
- Gamma-glutamyl-gamma aminobutyric acid + H2O -> 4-Aminobutanoate + L-Glutamate in the cytosol. Gamma-glutamyl-gamma-aminobutyric acid hydrolase (EC 3.5.1.94), encoded by k141_533_106. Rhea 19737, 19738; KEGG R07419; MetaNetX MNXR100114.
- ATP + L-Glutamate + Putrescine -> ADP + Gamma-glutamyl-putrescine + H+ + Phosphate in the cytosol. Gamma glutamyl putrescine synthase (EC 6.3.1.11), encoded by k141_11_1 or k141_796_1. MetaNetX MNXR100132.
- Gamma-glutamyl-putrescine + H2O + O2 -> Gamma-glutamyl-gamma-butyraldehyde + Hydrogen peroxide + Ammonium in the cytosol. Gamma glutamyl putrescine oxidase, no gene assigned. MetaNetX MNXR100131.
- L-Glutamate + Glyoxylate -> 2-Oxoglutarate + Glycine in the cytosol. Glycine transaminase (EC 2.6.1.4, 2.6.1.44), encoded by k141_930_4. Rhea 14089, 14090; KEGG R00372; MetaNetX MNXR100364.
- Galactitol 1-phosphate + NAD+ <-> H+ + NADH + D-Tagatose 6-phosphate in the cytosol. Galactitol-1-phosphate dehydrogenase (EC 1.1.1.251), encoded by k141_987_63. KEGG R05571; MetaNetX MNXR100275.
- ATP + D-Tagatose 6-phosphate -> ADP + H+ + D-Tagatose 1,6-biphosphate in the cytosol. Phosphofructokinase (EC 2.7.1.11, 2.7.1.144, 2.7.1.56), encoded by k141_336_3 or k141_391_3 or k141_434_2 or k141_727_17. Rhea 12420, 12421; KEGG R03236; MetaNetX MNXR102509.
- D-Galacturonate <-> D-Tagaturonate in the cytosol. Glucuronate isomerase (D-galacturonate) (EC 5.3.1.12), encoded by k141_361_40 or k141_947_4. KEGG R01983; MetaNetX MNXR100469.
- D-Altronate + NAD+ <-> H+ + NADH + D-Tagaturonate in the cytosol. Tagaturonate reductase (EC 1.1.1.58), encoded by k141_361_38. Rhea 17813, 17814; KEGG R02555; MetaNetX MNXR104710.
- H+ + Hydroxypyruvate + NADH -> (R)-Glycerate + NAD+ in the cytosol. Hydroxypyruvate reductase (NADH) (EC 1.1.1.26, 1.1.1.29, 1.1.1.81), encoded by k141_391_8 or k141_704_6 or k141_845_6 or k141_855_5 or k141_874_4 or k141_93_106 or k141_93_159. Rhea 17905, 17906; KEGG R01388; MetaNetX MNXR100325.
- H+ + Hydroxypyruvate + NADPH -> (R)-Glycerate + NADP+ in the cytosol. Hydroxypyruvate reductase (NADPH) (EC 1.1.1.79, 1.1.1.81), encoded by k141_855_5 or k141_874_4 or k141_93_159. Rhea 18657, 18658; KEGG R01392; MetaNetX MNXR100336.
- H2O + Lactose -> D-Galactose + D-Glucose in the cytosol. B-galactosidase (EC 3.2.1.108, 3.2.1.23), encoded by k141_327_31 or k141_403_41 or k141_562_66 or k141_565_5 or k141_647_71. Rhea 10076, 10077; KEGG R01100, R06114; MetaNetX MNXR101000.
- H2O + Lactose -> D-Galactose + D-Glucose in the periplasm. B-galactosidase (EC 3.2.1.108, 3.2.1.23), encoded by k141_533_140 or k141_987_108. Rhea 10076, 10077; KEGG R01100, R06114; MetaNetX MNXR101000.
- L-Lyxose -> L-Xylulose in the cytosol. Lyxose isomerase (EC 5.3.1.-), encoded by k141_467_3. KEGG R01906; MetaNetX MNXR138561.
- ATP + L-Xylulose -> ADP + H+ + L-Xylulose 5-phosphate in the cytosol. L-xylulokinase (EC 2.7.1.53), no gene assigned. Rhea 18869, 18870; KEGG R01901; MetaNetX MNXR138925.
- D-Malate + NAD+ -> CO2 + NADH + Pyruvate in the cytosol. Malate decarboxylating oxidoreductase (decarboxylating) (EC 1.1.1.83), encoded by k141_784_6. Rhea 18365, 18366; KEGG R00215; MetaNetX MNXR101339.
- D-Mannonate + NAD+ <-> D-Fructuronate + H+ + NADH in the cytosol. Mannonate oxidoreductase (EC 1.1.1.57), encoded by k141_615_1 or k141_675_40. Rhea 15729, 15730; KEGG R02454; MetaNetX MNXR101389.
- D-Glucuronate <-> D-Fructuronate in the cytosol. Glucuronate isomerase (D-glucuronate) (EC 5.3.1.12), encoded by k141_361_40 or k141_947_4. Rhea 13049, 13050; KEGG R01482; MetaNetX MNXR100468.
- H2O + 2(alpha-D-Mannosyl-6-phosphate)-D-glycerate -> (R)-Glycerate + D-Mannose 6-phosphate in the cytosol. 2-O-alpha-mannosyl-6-phosphate-D-glycerate hydrolase (EC 3.2.1.170), encoded by k141_766_21. KEGG R09645; MetaNetX MNXR101397.
- H2O + D-Mannose 6-phosphate -> D-Mannose + Phosphate in the cytosol. Mannose 6-phosphate phosphatase, encoded by k141_529_2 or k141_884_5 or k141_973_27. Rhea 28554, 28555; MetaNetX MNXR101671.
- ATP + D-Mannose -> ADP + H+ + D-Mannose 6-phosphate in the cytosol. Hexokinase (D-mannose:ATP) (EC 2.7.1.1, 2.7.1.7), encoded by k141_437_25 or k141_647_74. Rhea 11028, 11029; KEGG R01326; MetaNetX MNXR95795.
- D-Mannose 1-phosphate <-> D-Mannose 6-phosphate in the cytosol. Phosphomannomutase (EC 5.4.2.8), encoded by k141_106_44 or k141_25_10 or k141_264_6 or k141_490_58 or k141_552_4 or k141_666_2. Rhea 11140, 11141; KEGG R01818; MetaNetX MNXR101729.
- H2O + 1-O-methyl-Beta-D-glucuronate -> D-Glucuronate + Methanol in the cytosol. 1-O-Methyl-Beta-D-glucuronidase, encoded by k141_533_134.
- Methanol + NAD+ <-> Formaldehyde + H+ + NADH in the cytosol. Alcohol dehydrogenase (methanol) (EC 1.1.1.244), encoded by k141_320_30 or k141_470_31. Rhea 19401, 19402; KEGG R00605; MetaNetX MNXR95708.
- D-Mannonate -> 2-Dehydro-3-deoxy-D-gluconate + H2O in the cytosol. D-mannonate hydrolyase (EC 4.2.1.8), encoded by k141_615_2 or k141_714_11. Rhea 20097, 20098; KEGG R05606; MetaNetX MNXR138624.
- 2-Oxobutanoate + CoA -> Formate + Propanoyl-CoA in the cytosol. 2-Oxobutanoate formate lyase (EC 2.3.1.54), encoded by k141_549_2 or k141_549_3 or k141_630_40 or k141_908_24 or (k141_549_2 and k141_908_24). Rhea 28054, 28055; KEGG R06987; MetaNetX MNXR102135.
- 2-Phosphoglycolate + H2O -> Glycolate + Phosphate in the cytosol. Phosphoglycolate phosphatase (EC 3.1.3.18), encoded by k141_233_6 or k141_567_3 or k141_687_4 or k141_762_4. Rhea 14369, 14370; KEGG R01334; MetaNetX MNXR102543.
- Glycolate + Ubiquinone-8 -> Glyoxylate + Ubiquinol-8 in the cytosol. Glycolate oxidase, encoded by k141_49_3. MetaNetX MNXR100339.
- Glycolate + Menaquinone 8 -> Glyoxylate + Menaquinol 8 in the cytosol. Glycolate oxidase, encoded by k141_49_3. MetaNetX MNXR100340.
- 2-Demethylmenaquinone 8 + Glycolate -> 2-Demethylmenaquinol 8 + Glyoxylate in the cytosol. Glycolate oxidase, encoded by k141_49_3. MetaNetX MNXR100341.
- H+ + D-Lactaldehyde + NADPH -> (R)-Propane-1,2-diol + NADP+ in the cytosol. Propane-1,2-diol:NADP+ 1-oxidoreductase (EC 1.1.1), encoded by k141_225_3 or k141_738_1. MetaNetX MNXR103108.
- H2O + Alpha-D-Ribose 5-phosphate -> Phosphate + D-Ribose in the periplasm. Ribose 5-phosphate phosphatase, encoded by k141_592_52. MetaNetX MNXR103410.
- L-Rhamnose <-> L-Rhamnulose in the cytosol. L-rhamnose isomerase (EC 5.3.1.14), encoded by k141_467_3. Rhea 23160, 23161; KEGG R02437; MetaNetX MNXR104038.
- ATP + L-Rhamnulose -> ADP + H+ + L-Rhamnulose 1-phosphate in the cytosol. Rhamnulokinase (EC 2.7.1.5), encoded by k141_467_2 or k141_470_35. Rhea 20117, 20118; KEGG R03014; MetaNetX MNXR104039.
- H2O + Sucrose -> D-Fructose + D-Glucose in the cytosol. Sucrose hydrolyzing enzyme (EC 2.4.1.10, 2.4.1.4, 2.4.1.9, 3.2.1.10, 3.2.1.20, 3.2.1.26, 3.2.1.48), encoded by k141_356_4 or k141_415_9 or k141_517_1 or k141_939_3 or k141_946_3. KEGG R00801, R06087; MetaNetX MNXR104638.
- UDPglucose <-> UDPgalactose in the cytosol. UDPglucose 4-epimerase (EC 5.1.3.2), encoded by k141_240_10 or k141_569_54 or k141_630_36 or k141_657_29 or k141_657_5 or k141_7_2 or k141_843_28. Rhea 22168, 22169; KEGG R00291; MetaNetX MNXR143428.
- H2O + UDPglucose -> D-Glucose 1-phosphate + 2 H+ + UMP in the periplasm. UDPglucose pyrophosphohydrolase (EC 3.6.1.45, 3.6.1.8, 3.6.1.9), encoded by k141_647_3. Rhea 29555, 29556; KEGG R00287; MetaNetX MNXR143430.
- H2O + Uridine -> D-Ribose + Uracil in the cytosol. Uridine hydrolase (EC 3.2.2.3), encoded by k141_652_3. Rhea 15577, 15578; KEGG R01080; MetaNetX MNXR105161.
- FAD + Pentanoyl-CoA <-> FADH2 + Pent-2-enoyl-CoA in the cytosol. Acyl-CoA dehydrogenase (pentanoyl-CoA), encoded by k141_784_46. Rhea 43456, 43457; MetaNetX MNXR105196.
- D-Xylose <-> D-Xylulose in the cytosol. Xylose isomerase (EC 5.3.1.5), encoded by k141_538_2. Rhea 22816, 22817; KEGG R01432; MetaNetX MNXR105253.
- ATP + D-Xylulose -> ADP + H+ + D-Xylulose 5-phosphate in the cytosol. Xylulokinase (EC 2.7.1.17), encoded by k141_393_7 or k141_490_13 or k141_538_3 or k141_855_2. Rhea 10964, 10965; KEGG R01639; MetaNetX MNXR105255.